Organism: Rattus norvegicus
Category: Metabolic

Description
A triglyceride (TG, triacylglycerol, TAG, or triacylglyceride) is an ester derived from glycerol and three fatty acids. Triglycerides are the main constituents of body fat in humans and other animals, as well as vegetable fat. They are also present in the blood to enable the bidirectional transference of adipose fat and blood glucose from the liver, and are a major component of human skin oils (Wikipedia). De novo biosynthesis of triglycerides is also known as the phosphatidic acid pathway, and it is mainly associated with the liver and adipose tissue. All membrane-localized enzymes are coloured dark green in the image. First, dihydroxyacetone phosphate (or glycerone phosphate) from glycolysis is used by the cytosolic enzyme glycerol-3-phosphate dehydrogenase [NAD(+)] to synthesize sn-glycerol 3-phosphate. Second, the mitochondrial outer membrane enzyme glycerol-3-phosphate acyltransferase esterifies an acyl-group to the sn-1 position of sn-glycerol 3-phosphate to form 1-acyl-sn-glycerol 3-phosphate (lysophosphatidic acid or LPA). The next three steps are localized to the endoplasmic reticulum membrane. The enzyme 1-acyl-sn-glycerol-3-phosphate acyltransferase converts LPA into phosphatidic acid (1,2-diacyl-sn-glycerol 3-phosphate) by esterifying an acyl-group to the sn-2 position of the glycerol backbone. Next, magnesium-dependent phosphatidate phosphatase catalyzes the conversion of phosphatidic acid into diacylglycerol. Last, the enzyme diacylglycerol O-acyltransferase synthesizes triacylglycerol from diacylglycerol and a fatty acyl-CoA.

Steps
1. NADH + Dihydroxyacetone phosphate + Hydrogen Ion => NAD + Glycerol 3-phosphate; catalyst: Glycerol-3-phosphate dehydrogenase [NAD(+)], cytoplasmic (Gpd1l)
2. Oleoyl-CoA + Glycerol 3-phosphate => Coenzyme A + LPA(18:1(9Z)/0:0); catalyst: Glycerol-3-phosphate acyltransferase 2, mitochondrial (Gpat2)
3. Transport: LPA(18:1(9Z)/0:0) [Mitochondrial Outer Membrane] => LPA(18:1(9Z)/0:0) [Endoplasmic Reticulum Membrane]
4. LPA(18:1(9Z)/0:0) + Stearidonoyl-CoA => Coenzyme A + PA(18:1(9Z)/18:4(6Z,9Z,12Z,15Z)); catalyst: 1-acylglycerol-3-phosphate O-acyltransferase 1
5. Water + PA(18:1(9Z)/18:4(6Z,9Z,12Z,15Z)) => DG(18:1(9Z)/18:4(6Z,9Z,12Z,15Z)/0:0) + Phosphate; catalyst: Lipin 2
6. DG(18:1(9Z)/18:4(6Z,9Z,12Z,15Z)/0:0) + Gondoyl-CoA => Coenzyme A + TG(18:1(9Z)/18:4(6Z,9Z,12Z,15Z)/20:1(11Z)); catalyst: Diacylglycerol O-acyltransferase (Dgat1)

Linked pathways
Glycolysis via Dihydroxyacetone phosphate

Proteins
Glycerol-3-phosphate dehydrogenase [NAD(+)] (Gpd1l, D3ZAP9); Glycerol-3-phosphate acyltransferase 2, mitochondrial (Gpat2, D3ZI76); 1-acylglycerol-3-phosphate O-acyltransferase 1; Lipin 2; Diacylglycerol O-acyltransferase 1 (Dgat1, Q9ERM3)

Metabolites
Coenzyme A; DG(18:1(9Z)/18:4(6Z,9Z,12Z,15Z)/0:0); Dihydroxyacetone phosphate; Glycerol 3-phosphate; Gondoyl-CoA; Hydrogen Ion; LPA(18:1(9Z)/0:0); NAD; NADH; Oleoyl-CoA; PA(18:1(9Z)/18:4(6Z,9Z,12Z,15Z)); Phosphate; Stearidonoyl-CoA; TG(18:1(9Z)/18:4(6Z,9Z,12Z,15Z)/20:1(11Z)); Water

Pathway: De Novo Triacylglycerol Biosynthesis TG(18:1(9Z)/18:4(6Z,9Z,12Z,15Z)/20:1(11Z)) (SMP0090482, PW091502)